Ubiquinone and other terpenoid-quinone biosynthesis in Saccharomyces cerevisiae S288C
Subsystem of Model Exported from COBRA Toolbox (hongzhonglu/yeast_GEM_multi_omics_analysis), a genome-scale metabolic model of Saccharomyces cerevisiae S288C. It holds 3 reactions.

reaction | equation | compartment | EC | gene rule | PMID
4-hydroxybenzoate formation | 4-hydroxybenzoyl-CoA + H2O -> 4-hydroxybenzoate + CoA + H+ | cytoplasm | - | - | -
geranylgeranyltranstransferase | geranylgeranyl diphosphate + isopentenyl diphosphate -> diphosphate + pentaprenyl diphosphate | cytoplasm | - | - | -
chorismate pyruvate lyase | chorismate -> 4-hydroxybenzoate + pyruvate | cytoplasm | - | - | -